Xylan Metabolism in an organism or community that the file does not name
Subsystem of SRR9274689.asm1 (Gibbons-Lab/2021_microbiome_course_data), a genome-scale metabolic model of an organism or community that the file does not name. It holds 5 reactions and 4 genes.
The model file names no subsystems; reactions are grouped by the subsystem or pathway that their identifiers have in BiGG, VMH, KEGG or MetaCyc, so a group may be only a fragment of its pathway.

- H2O + Xylan (4 backbone units, 1 glcur side chain) <-> D-Glucuronate + Xylotetraose in the cytosol. Alpha-glucuronidase, de-branching xylan, encoded by k141_177_4. MetaNetX MNXR100232.
- 3 H2O + Xylotetraose <-> 4 D-Xylose in the cytosol. Exo-xylosidase, encoded by k141_70_8 or k141_92_7. MetaNetX MNXR105258.
- 2 H2O + Xylotriose <-> 3 D-Xylose in the cytosol. Exo-xylosidase, encoded by k141_70_8 or k141_92_7. MetaNetX MNXR105259.
- H2O + Xylobiose <-> 2 D-Xylose in the cytosol. Exo-xylosidase, encoded by k141_70_8 or k141_92_7. MetaNetX MNXR105260.
- H2O + Xylan (8 backbone units, 2 glcur side chain) -> 2 Xylan (4 backbone units, 1 glcur side chain) in the extracellular space. Xylanase (endo-acting) (extracellular), encoded by k141_35_9. MetaNetX MNXR105269.

Genes: k141_177_4, k141_70_8, k141_92_7, k141_35_9